Glycerolipid metabolism in Psychrobacter sp.
Subsystem of Psychrobacter_sp__S10_bc08__testmultiplegenomes_RAST_fbamodel_SEED_model (TheMEMOLab/SalmonMicrobialGenomeAtlas_SMGA), a genome-scale metabolic model of Psychrobacter sp.. It holds 3 reactions and 11 genes.
The model file names no subsystems; reactions are grouped by the subsystem or pathway that their identifiers have in BiGG, VMH, KEGG or MetaCyc, so a group may be only a fragment of its pathway.

1. ATP:glycerol 3-phosphotransferase, EC 2.7.1.30
   ATP + Glycerol => ADP + H+ + Glycerol-3-phosphate  (cytosol_0)
   Genes: Psychrobacter_sp._S10_bc08__testmultiplegenomes.RAST.CDS.2660

2. Glycerol:NAD+ oxidoreductase, EC 1.1.1.-, 1.1.1.1, 1.1.1.21
   NAD + Glycerol <=> NADH + H+ + D-Glyceraldehyde  (cytosol_0)
   Genes: Psychrobacter_sp._S10_bc08__testmultiplegenomes.RAST.CDS.1672 or Psychrobacter_sp._S10_bc08__testmultiplegenomes.RAST.CDS.2178 or Psychrobacter_sp._S10_bc08__testmultiplegenomes.RAST.CDS.900 or Psychrobacter_sp._S10_bc08__testmultiplegenomes.RAST.CDS.1595

3. D-Glyceraldehyde:NAD+ oxidoreductase, EC 1.2.1.3
   H2O + NAD + D-Glyceraldehyde => NADH + 2 H+ + Glycerate  (cytosol_0)
   Genes: Psychrobacter_sp._S10_bc08__testmultiplegenomes.RAST.CDS.1520 or Psychrobacter_sp._S10_bc08__testmultiplegenomes.RAST.CDS.2610 or Psychrobacter_sp._S10_bc08__testmultiplegenomes.RAST.CDS.1955 or Psychrobacter_sp._S10_bc08__testmultiplegenomes.RAST.CDS.1956 or Psychrobacter_sp._S10_bc08__testmultiplegenomes.RAST.CDS.2067 or Psychrobacter_sp._S10_bc08__testmultiplegenomes.RAST.CDS.2300